ec042 (PaulineGHG/aucomana): pyruvate fermentation to acetate IV
Organism: an organism or community that the file does not name
3 reactions and 12 genes.

1. Acetate kinase
   ATP + acetate <=> ADP + acetyl phosphate  (cytosol)
   Genes: (EC042_3407) or (EC042_2537) or (EC042_2016)

2. phosphate acetyltransferase
   phosphate + acetyl-CoA <=> acetyl phosphate + coenzyme A  (cytosol)
   Genes: (EC042_2657) or (EC042_2538) or (EC042_2743) or (EC042_2662)

3. formate acetyltransferase 2
   formate + acetyl-CoA <=> pyruvate + coenzyme A  (cytosol)
   Genes: (EC042_4326) or (EC042_0912) or (EC042_0993) or (EC042_2785) or (EC042_3406)

Genes: EC042_3407, EC042_2537, EC042_2016, EC042_2657, EC042_2538, EC042_2743, EC042_2662, EC042_4326, EC042_0912, EC042_0993, EC042_2785, EC042_3406